One subsystem of Lactobacillus plantarum strain TL2766 (Tjmoutinho/Lactobacillus), a genome-scale metabolic model of Lactiplantibacillus plantarum: 6 reactions and 5 genes.
The model file names no subsystems; reactions are grouped by the subsystem or pathway that their identifiers have in BiGG, VMH, KEGG or MetaCyc, so a group may be only a fragment of its pathway.

reaction | equation | compartment | EC | gene rule | PMID
chenodeoxycholoyltaurine amidohydrolase | H2O + Taurochenodeoxycholate ⇌ Taurine + Chenodiol | cytosol | 3.5.1.24, 3.5.1.74 | 1590_._270_._peg_._1679 | -
Taurocholate amidohydrolase | H2O + Taurocholate ⇌ Taurine + Cholate | cytosol | 3.5.1.24 | 1590_._270_._peg_._1679 | -
Glycocholate amidohydrolase | H2O + Glycocholate ⇌ Glycine + Cholate | cytosol | 3.5.1.24 | 1590_._270_._peg_._1679 | -
Glycochenodeoxycholate amidohydrolase | H2O + Glycochenodeoxycholate ⇌ Glycine + Chenodiol | cytosol | 3.5.1.24 | 1590_._270_._peg_._1679 | -
3alpha,7alpha,12alpha-trihydroxy-5beta-cholanoyl-CoA:propanoyl-CoA C-acyltransferase | Propionyl-CoA + Choloyl-CoA ⇌ CoA + 3alpha,7alpha,12alpha-Trihydroxy-5beta-24-oxocholestanoyl-CoA | cytosol | 2.3.1.176 | 1590_._270_._peg_._1098 or 1590_._270_._peg_._3118 or 1590_._270_._peg_._519 or 1590_._270_._peg_._590 | -
Propanoyl-CoA:acetyl-CoA C-acyltransferase | Propionyl-CoA + Chenodeoxycholoyl-CoA ⇌ CoA + 3alpha,7alpha-Dihydroxy-5beta-24-oxocholestanoyl-CoA | cytosol | 2.3.1.176 | 1590_._270_._peg_._1098 or 1590_._270_._peg_._3118 or 1590_._270_._peg_._519 or 1590_._270_._peg_._590 | -

Genes: 1590_._270_._peg_._1679, 1590_._270_._peg_._1098, 1590_._270_._peg_._3118, 1590_._270_._peg_._519, 1590_._270_._peg_._590

Subsystem: Primary bile acid biosynthesis